3,8-divinyl-chlorophyllide a biosynthesis I (aerobic, light-dependent) in an organism or community that the file does not name
Subsystem of GCA_000297775.1 (dienerlab/2026_strain_course), a genome-scale metabolic model of an organism or community that the file does not name. It holds 4 reactions and 1 gene.

- 4 H+ + UroporphyrinogenIII => 4 CO2 + CoproporphyrinogenIII in the cytosol. Uroporphyrinogen-III carboxy-lyase (EC 4.1.1.37), encoded by JH815514_1_280. KEGG R03197; MetaNetX MNXR105140.
- 2 H+ + O2 + CoproporphyrinogenIII => 2 H2O + 2 CO2 + ProtoporphyrinogenIX in the cytosol. Coproporphyrinogen:oxygen oxidoreductase(decarboxylating) (EC 1.3.3.3), no gene assigned. KEGG R03220; MetaNetX MNXR96880.
- 2 H+ + 2 O2 + CoproporphyrinogenIII => 2 CO2 + 2 H2O2 + ProtoporphyrinogenIX in the cytosol. coproporphyrinogen oxidase (EC 1.3.3.3), no gene assigned.
- 4 H+ + UroporphyrinogenI => 4 CO2 + CoproporphyrinogenI in the cytosol. Uroporphyrinogen I carboxy-lyase (EC 4.1.1.37), encoded by JH815514_1_280. KEGG R04972; MetaNetX MNXR105141.